One subsystem of SRR9206245.asm1 (Gibbons-Lab/2021_microbiome_course_data), a genome-scale metabolic model of an organism or community that the file does not name: 3 reactions and 3 genes.
The model file names no subsystems; reactions are grouped by the subsystem or pathway that their identifiers have in BiGG, VMH, KEGG or MetaCyc, so a group may be only a fragment of its pathway.

reaction | equation | compartment | EC | gene rule | PMID
Dihydropyrimidinase (dihydrothymine) | 5,6-Dihydrothymine + H2O → 3-Ureidoisobutyrate + H+ | cytosol | 3.5.2.2 | k141_10_62 | -
Dihydrouracil dehydrogenase (NADP) | 5,6-dihydrouracil + NADP+ ⇌ H+ + NADPH + Uracil | cytosol | 1.3.1.2 | k141_29_239 or (k141_29_239 and k141_48_15) | -
Dihydrothymin dehydrogenase (NADP) | 5,6-Dihydrothymine + NADP+ ⇌ H+ + NADPH + Thymine | cytosol | 1.3.1.2 | k141_29_239 or (k141_29_239 and k141_48_15) | -

Subsystem: Pyrimidine catabolism